Reduced_model_CF_ZeLa_P2_Bio147 (LewisLabUCSD/iCHO3K): ROS DETOXIFICATION
Organism: an organism or community that the file does not name
3 reactions and 2 genes.

1. hydrogen-peroxide:hydrogen-peroxide oxidoreductase EC:1.11.1.6, EC 1.11.1.21
   2 hydrogen peroxide → 2 h2o + o2  (cytosol)
   Genes: Cat

2. catalase, EC 1.11.1.21, 1.11.1.6
   2 hydrogen peroxide → 2 h2o + o2  (mitochondrion)
   Genes: Cat

3. superoxide dismutase, EC 1.15.1.1
   2 proton + 2 superoxide anion → o2 + hydrogen peroxide  (mitochondrion)
   Genes: Sod2